A KEGG organism pathway
Organism: Burkholderia pseudomallei MSHR346 (Prokaryotes > Bacteria > Betaproteobacteria > Burkholderia) (part 2 of 3)
Derived from the reference map by orthology, which does not show that the pathway is active here.

[Further reactions]
- Delta1-Piperideine-2-carboxylate <=> L-Pipecolate. L-Pipecolate + NADP+ <=> Delta1-Piperideine-2-carboxylate + NADPH + H+ (R02203, EC 1.5.1.1, 1.5.1.21). Catalysed by delta1-piperideine-2-carboxylate reductase: GBP346_B3140; 1-piperideine-2-carboxylate/1-pyrroline-2-carboxylate reductase [NAD(P)H]: GBP346_B0624.
- L-2-Aminoadipate 6-semialdehyde <=> L-2-Aminoadipate (R13037). Catalysed by L-aminoadipate-semialdehyde dehydrogenase: GBP346_B1403.
- Glycine <=> L-Serine. 5,10-Methylenetetrahydrofolate + Glycine + H2O <=> Tetrahydrofolate + L-Serine (R00945, EC 2.1.2.1). Catalysed by glycine hydroxymethyltransferase: glyA_1 (GBP346_A3374), glyA_2 (GBP346_B0015).
- Hydroxypyruvate <=> D-Glycerate. D-Glycerate + NAD+ <=> Hydroxypyruvate + NADH + H+ (R01388, EC 1.1.1.81). Catalysed by glyoxylate/hydroxypyruvate/2-ketogluconate reductase: GBP346_A2224, GBP346_A2991; glyoxylate/hydroxypyruvate reductase: GBP346_A0273.
- D-Glycerate <=> 2-Phospho-D-glycerate. D-Glycerate + ATP <=> 2-Phospho-D-glycerate + ADP (R08572, EC 2.7.1.165). Catalysed by glycerate 2-kinase: GBP346_A2439, GBP346_B2837.
- 2-Phospho-D-glycerate <=> Phosphoenolpyruvate. 2-Phospho-D-glycerate <=> Phosphoenolpyruvate + H2O (R00658, EC 4.2.1.11). Catalysed by enolase 1/2/3: eno (GBP346_A2756).
- trans-Cinnamate <=> cis-3-(3-Carboxyethenyl)-3,5-cyclohexadiene-1,2-diol. trans-Cinnamate + Oxygen + NADH + H+ <=> cis-3-(3-Carboxyethenyl)-3,5-cyclohexadiene-1,2-diol + NAD+ (R06783, EC 1.14.12.19). Catalysed by 3-phenylpropionate/trans-cinnamate dioxygenase ferredoxin reductase component: GBP346_B0574; 3-phenylpropionate/trans-cinnamate dioxygenase ferredoxin component: GBP346_B0561.
- trans-3-Hydroxycinnamate <=> trans-2,3-Dihydroxycinnamate. trans-3-Hydroxycinnamate + Oxygen + NADH + H+ <=> trans-2,3-Dihydroxycinnamate + H2O + NAD+ (R06787, EC 1.14.13.127). Catalysed by 3-(3-hydroxy-phenyl)propionate hydroxylase: GBP346_A3356.
- p-Tolualdehyde <=> Toluate. p-Tolualdehyde + NADP+ + H2O <=> Toluate + NADPH + H+ (R05289, EC 1.2.1.28). Catalysed by benzaldehyde dehydrogenase (NAD): GBP346_A0815.
- 2-Methylbenzaldehyde <=> o-Toluate. 2-Methylbenzaldehyde + NADP+ + H2O <=> o-Toluate + NADPH + H+ (R05663, EC 1.2.1.28). Catalysed by benzaldehyde dehydrogenase (NAD): GBP346_A0815.
- 3-Methylbenzaldehyde <=> m-Methylbenzoate. 3-Methylbenzaldehyde + NADP+ + H2O <=> m-Methylbenzoate + NADPH + H+ (R05664, EC 1.2.1.28). Catalysed by benzaldehyde dehydrogenase (NAD): GBP346_A0815.
- Acetate <=> Acetyl-CoA. ATP + Acetate + CoA <=> AMP + Diphosphate + Acetyl-CoA (R00235, EC 6.2.1.1). Catalysed by acetyl-CoA synthetase: GBP346_A1545, GBP346_B0108, acsA (GBP346_B3202).
- 10-Formyltetrahydrofolate <=> 5,10-Methenyltetrahydrofolate. 5,10-Methenyltetrahydrofolate + H2O <=> 10-Formyltetrahydrofolate + H+ (R01655, EC 3.5.4.9). Catalysed by methylenetetrahydrofolate dehydrogenase (NADP+) / methenyltetrahydrofolate cyclohydrolase: GBP346_A2796.
- 5,10-Methenyltetrahydrofolate <=> 5,10-Methylenetetrahydrofolate. 5,10-Methylenetetrahydrofolate + NADP+ <=> 5,10-Methenyltetrahydrofolate + NADPH (R01220, EC 1.5.1.5). Catalysed by methylenetetrahydrofolate dehydrogenase (NADP+) / methenyltetrahydrofolate cyclohydrolase: GBP346_A2796.
- 5,10-Methylenetetrahydrofolate <=> 5-Methyltetrahydrofolate. 5-Methyltetrahydrofolate + NAD+ <=> 5,10-Methylenetetrahydrofolate + NADH + H+ (R07168, EC 1.5.1.54). Catalysed by methylenetetrahydrofolate reductase (NADH): metF (GBP346_A4022).
- 5-Aminopentanal <=> 5-Aminopentanoate. 5-Aminopentanal + NAD+ + H2O <=> 5-Aminopentanoate + NADH + H+ (R12215, EC 1.2.1.19). Catalysed by aminobutyraldehyde dehydrogenase: GBP346_B3105.
- (2R)-3-Sulfolactate <=> 3-Sulfopyruvate. (2R)-3-Sulfolactate + NAD+ <=> 3-Sulfopyruvate + NADH + H+ (R07136, EC 1.1.1.37). Catalysed by malate dehydrogenase: GBP346_B1754.
- D-Galactonate <=> 2-Dehydro-3-deoxy-D-galactonate. D-Galactonate <=> 2-Dehydro-3-deoxy-D-galactonate + H2O (R03033, EC 4.2.1.6). Catalysed by galactonate dehydratase: GBP346_A0670.
- D-Altronate <=> 2-Dehydro-3-deoxy-D-gluconate. D-Altronate <=> 2-Dehydro-3-deoxy-D-gluconate + H2O (R01540, EC 4.2.1.7). Catalysed by altronate dehydratase large subunit: GBP346_B0327, GBP346_B0404.
- 2-Dehydro-3-deoxy-D-gluconate <=> 2-Dehydro-3-deoxy-6-phospho-D-gluconate. ATP + 2-Dehydro-3-deoxy-D-gluconate <=> ADP + 2-Dehydro-3-deoxy-6-phospho-D-gluconate (R01541, EC 2.7.1.45). Catalysed by 2-dehydro-3-deoxygluconokinase: GBP346_A2226, GBP346_A2269.
- 3-Oxopropanoate <=> Acetyl-CoA. 3-Oxopropanoate + CoA + NAD+ <=> Acetyl-CoA + CO2 + NADH + H+ (R00705, EC 1.2.1.18, 1.2.1.27). Catalysed by malonate-semialdehyde dehydrogenase (acetylating) / methylmalonate-semialdehyde dehydrogenase: mmsA_1 (GBP346_A4173), mmsA_2 (GBP346_B0109), mmsA_3 (GBP346_B0286).
- 3-Oxopropanoate <=> Acetyl-CoA. 3-Oxopropanoate + CoA + NADP+ <=> Acetyl-CoA + CO2 + NADPH + H+ (R00706, EC 1.2.1.18). Catalysed by malonate-semialdehyde dehydrogenase (acetylating) / methylmalonate-semialdehyde dehydrogenase: mmsA_1, mmsA_2, mmsA_3.
- D-Fructose 6-phosphate <=> D-Fructose 1,6-bisphosphate. ATP + D-Fructose 6-phosphate <=> ADP + D-Fructose 1,6-bisphosphate (R00756, EC 2.7.1.11). Catalysed by 6-phosphofructokinase 2: pfkB (GBP346_B2094).
- (S)-Malate <=> Pyruvate + CO2. (S)-Malate + NADP+ <=> Pyruvate + CO2 + NADPH + H+ (R00216, EC 1.1.1.40). Catalysed by malate dehydrogenase (oxaloacetate-decarboxylating)(NADP+): GBP346_A3620, GBP346_A3975.
- Benzaldehyde <=> Benzoate. Benzaldehyde + NAD+ + H2O <=> Benzoate + NADH + H+ (R01419, EC 1.2.1.28). Catalysed by benzaldehyde dehydrogenase (NAD): GBP346_A0815.
- Nitrate <=> Nitrite. Nitrate + Hydroquinone <=> Nitrite + Quinone + H2O (R09497, EC 1.7.5.1). Catalysed by nitrate reductase / nitrite oxidoreductase, alpha subunit: GBP346_A2805, GBP346_B0875; nitrate reductase / nitrite oxidoreductase, beta subunit: narH_1, narH_2; nitrate reductase gamma subunit: narI_1, narI_2.
- Acetaldehyde <=> Acetate. Acetaldehyde + NAD+ + H2O <=> Acetate + NADH + H+ (R00710, EC 1.2.1.3). Catalysed by aldehyde dehydrogenase (NAD+): GBP346_A1075, GBP346_A2256.
- Acetaldehyde <=> Acetate. Acetaldehyde + NADP+ + H2O <=> Acetate + NADPH + H+ (R00711, EC 1.2.1.-). Catalysed by aldehyde dehydrogenase: GBP346_A4109.
- Glycolate <=> Glyoxylate. Glycolate + NADP+ <=> Glyoxylate + NADPH + H+ (R00465, EC 1.1.1.79). Catalysed by glyoxylate/hydroxypyruvate/2-ketogluconate reductase: GBP346_A2224, GBP346_A2991; glyoxylate/hydroxypyruvate reductase: GBP346_A0273.
- Glycolate <=> Glyoxylate. Glycolate + Oxygen <=> Glyoxylate + Hydrogen peroxide (R00475, EC 1.1.3.15). Catalysed by glycolate dehydrogenase FAD-linked subunit: GBP346_A3474; glycolate dehydrogenase FAD-binding subunit: glcE (GBP346_A3475); glycolate dehydrogenase iron-sulfur subunit: GBP346_A3476.
- Glycolate <=> Glyoxylate. Glycolate + Acceptor <=> Glyoxylate + Reduced acceptor (R00476, EC 1.1.99.14). Catalysed by glycolate dehydrogenase FAD-linked subunit: GBP346_A3474; glycolate dehydrogenase FAD-binding subunit: glcE; glycolate dehydrogenase iron-sulfur subunit: GBP346_A3476.
- Succinate <=> Succinyl-CoA. Succinyl-CoA + Acetate <=> Acetyl-CoA + Succinate (R10343, EC 2.8.3.18). Catalysed by succinyl-CoA:acetate CoA-transferase: GBP346_B3368.
- Fumarate + Acetoacetate <=> 4-Fumarylacetoacetate. Acetoacetate + Fumarate <=> 4-Fumarylacetoacetate + H2O (R01364, EC 3.7.1.2). Catalysed by fumarylacetoacetase: fahA (GBP346_A3352); fumarylacetoacetate (FAA) hydrolase: GBP346_A0345.
- (S)-Malate <=> Glyoxylate. (S)-Malate + CoA <=> Acetyl-CoA + H2O + Glyoxylate (R00472, EC 2.3.3.9). Catalysed by malate synthase: aceB (GBP346_A2599).
- Pyruvate <=> Phosphoenolpyruvate. ATP + Pyruvate <=> ADP + Phosphoenolpyruvate (R00200, EC 2.7.1.40). Catalysed by pyruvate kinase: pyk_1 (GBP346_A0762), pyk_2 (GBP346_B2838).
- Phosphoenolpyruvate <=> 3-Phosphonopyruvate (R00661, EC 5.4.2.9). Catalysed by phosphoenolpyruvate phosphomutase: aepX (GBP346_B0097), GBP346_B3363.
- 3-Phosphonopyruvate <=> Phosphonoacetaldehyde. 3-Phosphonopyruvate <=> Phosphonoacetaldehyde + CO2 (R04053, EC 4.1.1.82). Catalysed by phosphonopyruvate decarboxylase: aepY_1 (GBP346_B0096), aepY_2 (GBP346_B3362).
- Phosphonoacetaldehyde <=> Phosphonoacetate. Phosphonoacetaldehyde + NAD+ + H2O <=> Phosphonoacetate + NADH + H+ (R04251, EC 1.2.1.-). Catalysed by phosphonoacetaldehyde dehydrogenase: phnY_1 (GBP346_B0094), phnY_2 (GBP346_B3165).
- Phosphonoacetate <=> Acetate. Phosphonoacetate + H2O <=> Acetate + Orthophosphate (R00318, EC 3.11.1.2). Catalysed by phosphonoacetate hydrolase: phnA (GBP346_B3164).
- Pyruvate <=> Acetyl-CoA. Pyruvate + CoA + NAD+ <=> Acetyl-CoA + CO2 + NADH + H+ (R00209, EC 1.2.1.104). Catalysed by pyruvate dehydrogenase E1 component: aceE_1 (GBP346_A2792), aceE_2 (GBP346_B1741); dihydrolipoyl dehydrogenase: lpdA_1 (GBP346_A1795), lpdA_2 (GBP346_A2790), lpdA_3 (GBP346_B2551); pyruvate dehydrogenase E2 component (dihydrolipoyllysine-residue acetyltransferase): aceF (GBP346_A2791).
- Pyruvate + Succinate semialdehyde <=> 2,4-Dihydroxyhept-2-enedioate. Succinate semialdehyde + Pyruvate <=> 2,4-Dihydroxyhept-2-enedioate (R01647, EC 4.1.2.52). Catalysed by 4-hydroxy-2-oxoheptanedioate aldolase: hpaI (GBP346_B0223).
- Succinate semialdehyde <=> Succinate. Succinate semialdehyde + NAD+ + H2O <=> Succinate + NADH + H+ (R00713, EC 1.2.1.16). Catalysed by succinate-semialdehyde dehydrogenase / glutarate-semialdehyde dehydrogenase: GBP346_A2123, GBP346_B3065.
- Succinate semialdehyde <=> Succinate. Succinate semialdehyde + NADP+ + H2O <=> Succinate + NADPH + H+ (R00714, EC 1.2.1.16, 1.2.1.79). Catalysed by succinate-semialdehyde dehydrogenase / glutarate-semialdehyde dehydrogenase: GBP346_A2123, GBP346_B3065.
- 4-Methylcatechol <=> 3-Methyl-cis,cis-hexadienedioate. 4-Methylcatechol + Oxygen <=> 3-Methyl-cis,cis-hexadienedioate (R05299, EC 1.13.11.1). Catalysed by catechol 1,2-dioxygenase: catA.
- 3-Methyl-cis,cis-hexadienedioate <=> 3-Methylmuconolactone (R09229, EC 5.5.1.1). Catalysed by muconate cycloisomerase: GBP346_B2006.
- Oxaloacetate <=> Phosphoenolpyruvate. GTP + Oxaloacetate <=> GDP + Phosphoenolpyruvate + CO2 (R00431, EC 4.1.1.32). Catalysed by phosphoenolpyruvate carboxykinase (GTP): GBP346_A1478.
- Oxaloacetate <=> Phosphoenolpyruvate. ITP + Oxaloacetate <=> IDP + Phosphoenolpyruvate + CO2 (R00726, EC 4.1.1.32). Catalysed by phosphoenolpyruvate carboxykinase (GTP): GBP346_A1478.
- L-Glutamate <=> L-Glutamine. 2 L-Glutamate + NADP+ <=> L-Glutamine + 2-Oxoglutarate + NADPH + H+ (R00114, EC 1.4.1.13). Catalysed by glutamate synthase (NADPH) large chain: gltB; glutamate synthase (NADPH) small chain: GBP346_A3874.
- L-Glutamate <=> 2-Oxoglutarate. L-Glutamate + NAD+ + H2O <=> 2-Oxoglutarate + Ammonia + NADH + H+ (R00243, EC 1.4.1.3). Catalysed by glutamate dehydrogenase (NAD(P)+): GBP346_A3577.
- 2-Oxoglutarate <=> Succinyl-CoA. 2-Oxoglutarate + CoA + NAD+ <=> Succinyl-CoA + CO2 + NADH + H+ (R08549, EC 1.2.1.105). Catalysed by 2-oxoglutarate dehydrogenase E1 component: sucA (GBP346_A1793); dihydrolipoyl dehydrogenase: lpdA_1, lpdA_2, lpdA_3; 2-oxoglutarate dehydrogenase E2 component (dihydrolipoamide succinyltransferase): sucB (GBP346_A1794).
- 4-Aminobutanoate <=> Succinate semialdehyde. 4-Aminobutanoate + 2-Oxoglutarate <=> Succinate semialdehyde + L-Glutamate (R01648, EC 2.6.1.19). Catalysed by 4-aminobutyrate aminotransferase: gabT (GBP346_B3067).
- L-Glutamate <=> L-Glutamyl-tRNA(Glu). tRNA(Glu) + L-Glutamate + ATP <=> L-Glutamyl-tRNA(Glu) + Diphosphate + AMP (R05578, EC 6.1.1.17). Catalysed by glutamyl-tRNA synthetase: gltX (GBP346_A2609).
- L-Glutamyl-tRNA(Glu) <=> (S)-4-Amino-5-oxopentanoate. L-Glutamyl-tRNA(Glu) + NADPH + H+ <=> (S)-4-Amino-5-oxopentanoate + tRNA(Glu) + NADP+ (R04109, EC 1.2.1.70). Catalysed by glutamyl-tRNA reductase: hemA (GBP346_A3763).
- (S)-4-Amino-5-oxopentanoate <=> 5-Aminolevulinate. 5-Aminolevulinate <=> (S)-4-Amino-5-oxopentanoate (R02272, EC 5.4.3.8). Catalysed by glutamate-1-semialdehyde 2,1-aminomutase: hemL (GBP346_A3201), GBP346_B2414.
- 5-Aminolevulinate <=> Porphobilinogen. 2 5-Aminolevulinate <=> Porphobilinogen + 2 H2O (R00036, EC 4.2.1.24). Catalysed by porphobilinogen synthase: hemB (GBP346_A3901).
- Porphobilinogen <=> Hydroxymethylbilane. 4 Porphobilinogen + H2O <=> Hydroxymethylbilane + 4 Ammonia (R00084, EC 2.5.1.61). Catalysed by hydroxymethylbilane synthase: hemC (GBP346_A1069).
- Hydroxymethylbilane <=> Uroporphyrinogen III. Hydroxymethylbilane <=> Uroporphyrinogen III + H2O (R03165, EC 4.2.1.75). Catalysed by uroporphyrinogen III methyltransferase / synthase: GBP346_A1070.
- Uroporphyrinogen III <=> Precorrin 2. 2 S-Adenosyl-L-methionine + Uroporphyrinogen III <=> 2 S-Adenosyl-L-homocysteine + Precorrin 2 (R03194, EC 2.1.1.107). Catalysed by uroporphyrin-III C-methyltransferase: cobA_1 (GBP346_A1005), cobA_2 (GBP346_B1002); uroporphyrinogen III methyltransferase / synthase: GBP346_A1070.
- Isocitrate <=> Glyoxylate. Isocitrate <=> Succinate + Glyoxylate (R00479, EC 4.1.3.1). Catalysed by isocitrate/methylisocitrate lyase: aceA.
- 3-Phospho-D-glycerate <=> 3-Phosphonooxypyruvate. 3-Phospho-D-glycerate + NAD+ <=> 3-Phosphonooxypyruvate + NADH + H+ (R01513, EC 1.1.1.95). Catalysed by D-3-phosphoglycerate dehydrogenase / 2-oxoglutarate reductase: GBP346_A0055, GBP346_A1360.
- Glycerone phosphate <=> Methylglyoxal. Glycerone phosphate <=> Methylglyoxal + Orthophosphate (R01016, EC 4.2.3.3). Catalysed by methylglyoxal synthase: mgsA (GBP346_A1261).
- D-Ribose 5-phosphate <=> 5-Phospho-alpha-D-ribose 1-diphosphate. ATP + D-Ribose 5-phosphate <=> AMP + 5-Phospho-alpha-D-ribose 1-diphosphate (R01049, EC 2.7.6.1). Catalysed by ribose-phosphate pyrophosphokinase: GBP346_A0496.
- D-Lysine <=> 6-Amino-2-oxohexanoate. D-Lysine + 2-Oxo acid <=> 6-Amino-2-oxohexanoate + D-Amino acid (R02851, EC 2.6.1.21). Catalysed by D-alanine transaminase: GBP346_A0367.
- Delta1-Piperideine-2-carboxylate <=> L-Pipecolate. L-Pipecolate + NAD+ <=> Delta1-Piperideine-2-carboxylate + NADH + H+ (R02201, EC 1.5.1.1). Catalysed by 1-piperideine-2-carboxylate/1-pyrroline-2-carboxylate reductase [NAD(P)H]: GBP346_B0624.
- L-Serine <=> O-Acetyl-L-serine. L-Serine + Acetyl-CoA <=> O-Acetyl-L-serine + CoA (R00586, EC 2.3.1.30). Catalysed by serine O-acetyltransferase: GBP346_A2672, GBP346_B1149, GBP346_B2721.
- L-Serine <=> 5,10-Methylenetetrahydromethanopterin. L-Serine + 5,6,7,8-Tetrahydromethanopterin <=> 5,10-Methylenetetrahydromethanopterin + Glycine + H2O (R09099, EC 2.1.2.1). Catalysed by glycine hydroxymethyltransferase: glyA_1, glyA_2.
- 2-Phospho-D-glycerate <=> 3-Phospho-D-glycerate (R01518, EC 5.4.2.11). Catalysed by 2,3-bisphosphoglycerate-dependent phosphoglycerate mutase: GBP346_A0407; 2,3-bisphosphoglycerate-dependent phosphoglycerate mutase: GBP346_A3545.
- alpha-D-Glucose 6-phosphate <=> beta-D-Fructose 6-phosphate (R02740, EC 5.3.1.9). Catalysed by glucose-6-phosphate isomerase: pgi.
- Toluate <=> cis-1,2-Dihydroxy-4-methylcyclohexa-3,5-diene-1-carboxylate. Toluate + Oxygen + NADPH + H+ <=> cis-1,2-Dihydroxy-4-methylcyclohexa-3,5-diene-1-carboxylate + NADP+ (R05291, EC 1.14.12.-). Catalysed by benzoate/toluate 1,2-dioxygenase subunit alpha: benA; benzoate/toluate 1,2-dioxygenase subunit beta: benB; benzoate/toluate 1,2-dioxygenase reductase component: GBP346_B2023.
- cis-1,2-Dihydroxy-4-methylcyclohexa-3,5-diene-1-carboxylate <=> 4-Methylcatechol. cis-1,2-Dihydroxy-4-methylcyclohexa-3,5-diene-1-carboxylate + NADP+ <=> 4-Methylcatechol + CO2 + NADPH + H+ (R05293, EC 1.3.1.67). Catalysed by dihydroxycyclohexadiene carboxylate dehydrogenase: GBP346_B2024.
- Homogentisate <=> 4-Maleylacetoacetate. Homogentisate + Oxygen <=> 4-Maleylacetoacetate (R02519, EC 1.13.11.5). Catalysed by homogentisate 1,2-dioxygenase: hmgA (GBP346_A3353).
- 4-Maleylacetoacetate <=> 4-Fumarylacetoacetate (R03181, EC 5.2.1.2). Catalysed by maleylacetoacetate isomerase: maiA (GBP346_A0487).
- Benzene-1,2,4-triol <=> 2-Maleylacetate. Benzene-1,2,4-triol + Oxygen <=> 2-Maleylacetate (R03891, EC 1.13.11.37). Catalysed by hydroxyquinol 1,2-dioxygenase: GBP346_A0963.
- Benzene-1,2,4-triol <=> 3-Hydroxy-cis,cis-muconate. Benzene-1,2,4-triol + Oxygen <=> 3-Hydroxy-cis,cis-muconate (R04061, EC 1.13.11.37). Catalysed by hydroxyquinol 1,2-dioxygenase: GBP346_A0963.
- 3-Fumarylpyruvate <=> Fumarate + Pyruvate. 3-Fumarylpyruvate + H2O <=> Fumarate + Pyruvate (R01085, EC 3.7.1.20). Catalysed by fumarylpyruvate hydrolase: GBP346_B0740.
- 4-Hydroxybenzoate <=> Phenol. 4-Hydroxybenzoate <=> Phenol + CO2 (R01238, EC 4.1.1.61). Catalysed by flavin prenyltransferase: GBP346_A3767.
- 3,4-Dihydroxybenzoate <=> 3-Carboxy-cis,cis-muconate. 3,4-Dihydroxybenzoate + Oxygen <=> 3-Carboxy-cis,cis-muconate (R01631, EC 1.13.11.3). Catalysed by protocatechuate 3,4-dioxygenase, alpha subunit: pcaG (GBP346_B1090); protocatechuate 3,4-dioxygenase, beta subunit: pcaH (GBP346_B1089).
- Formate <=> CO2. Formate + NAD+ <=> H+ + CO2 + NADH (R00519, EC 1.17.1.9). Catalysed by formate dehydrogenase major subunit: GBP346_A3101, GBP346_B1678, GBP346_B1679; formate dehydrogenase iron-sulfur subunit: GBP346_A3100, fdxH (GBP346_B1677); formate dehydrogenase subunit delta: GBP346_A3102; formate dehydrogenase subunit gamma: GBP346_A3099, GBP346_B1676.
- 4-Hydroxybenzoate <=> 3,4-Dihydroxybenzoate. 4-Hydroxybenzoate + Oxygen + NADPH + H+ <=> 3,4-Dihydroxybenzoate + NADP+ + H2O (R01298, EC 1.14.13.2). Catalysed by p-hydroxybenzoate 3-monooxygenase: GBP346_B2725.
- Benzoate <=> (1R,6S)-1,6-Dihydroxycyclohexa-2,4-diene-1-carboxylate. Benzoate + NADPH + H+ + Oxygen <=> (1R,6S)-1,6-Dihydroxycyclohexa-2,4-diene-1-carboxylate + NADP+ (R05622, EC 1.14.12.10). Catalysed by benzoate/toluate 1,2-dioxygenase subunit alpha: benA; benzoate/toluate 1,2-dioxygenase subunit beta: benB; benzoate/toluate 1,2-dioxygenase reductase component: GBP346_B2023.
- Formaldehyde <=> Formate. Formaldehyde + NAD+ + H2O <=> Formate + NADH + H+ (R00604, EC 1.2.1.46). Catalysed by glutathione-independent formaldehyde dehydrogenase: fdhA (GBP346_B0012).
- S-(Hydroxymethyl)glutathione <=> S-Formylglutathione. S-(Hydroxymethyl)glutathione + NAD+ <=> S-Formylglutathione + NADH + H+ (R06983, EC 1.1.1.284). Catalysed by S-(hydroxymethyl)glutathione dehydrogenase / alcohol dehydrogenase: GBP346_A0790.
- S-Formylglutathione <=> Formate. S-Formylglutathione + H2O <=> Formate + Glutathione (R00527, EC 3.1.2.12). Catalysed by S-formylglutathione hydrolase: fghA (GBP346_A0791).
- 3-Hydroxybenzaldehyde <=> 3-Hydroxybenzoate. 3-Hydroxybenzaldehyde + NAD+ + H2O <=> 3-Hydroxybenzoate + NADH + H+ (R07667, EC 1.2.1.28). Catalysed by benzaldehyde dehydrogenase (NAD): GBP346_A0815.
- 4-Hydroxybenzaldehyde <=> 4-Hydroxybenzoate. 4-Hydroxybenzaldehyde + NAD+ + H2O <=> 4-Hydroxybenzoate + NADH + H+ (R01293, EC 1.2.1.28). Catalysed by benzaldehyde dehydrogenase (NAD): GBP346_A0815.
- D-Gluconic acid <=> 6-Phospho-D-gluconate. ATP + D-Gluconic acid <=> ADP + 6-Phospho-D-gluconate (R01737, EC 2.7.1.12). Catalysed by gluconokinase: aroK_1 (GBP346_A3583).
- D-Gluconic acid <=> 2-Keto-D-gluconic acid. D-Gluconic acid + NADP+ <=> 2-Keto-D-gluconic acid + NADPH + H+ (R01739, EC 1.1.1.215). Catalysed by glyoxylate/hydroxypyruvate/2-ketogluconate reductase: GBP346_A2224, GBP346_A2991.
- L-Aspartate 4-semialdehyde <=> (2S,4S)-4-Hydroxy-2,3,4,5-tetrahydrodipicolinate. L-Aspartate 4-semialdehyde + Pyruvate <=> (2S,4S)-4-Hydroxy-2,3,4,5-tetrahydrodipicolinate + H2O (R10147, EC 4.3.3.7). Catalysed by 4-hydroxy-tetrahydrodipicolinate synthase: dapA_1 (GBP346_A0289), GBP346_A0928, dapA_2 (GBP346_A2743).
- 2-Oxohept-3-enedioate <=> 2,4-Dihydroxyhept-2-enedioate. 2-Oxohept-3-enedioate + H2O <=> 2,4-Dihydroxyhept-2-enedioate (R04132, EC 4.2.1.-). Catalysed by 2-oxo-hept-3-ene-1,7-dioate hydratase: hpaH (GBP346_B0221).
- Pimeloyl-CoA <=> 6-Carboxyhex-2-enoyl-CoA. Pimeloyl-CoA + NAD+ <=> 6-Carboxyhex-2-enoyl-CoA + NADH + H+ (R05311, EC 1.3.1.62). Catalysed by pimeloyl-CoA dehydrogenase large subunit: GBP346_A1331; pimeloyl-CoA dehydrogenase small subunit: GBP346_A0381, GBP346_A1332.
- 3-Hydroxypimeloyl-CoA <=> 3-Oxopimeloyl-CoA. 3-Hydroxypimeloyl-CoA + NAD+ <=> 3-Oxopimeloyl-CoA + NADH + H+ (R05305, EC 1.1.1.35). Catalysed by 3-hydroxyacyl-CoA dehydrogenase / enoyl-CoA hydratase / 3-hydroxybutyryl-CoA epimerase: GBP346_A4262; 3-hydroxyacyl-CoA dehydrogenase: GBP346_A0379, GBP346_A0608, GBP346_A2403.
- 3-Oxopimeloyl-CoA <=> Glutaryl-CoA. 3-Oxopimeloyl-CoA + CoA <=> Glutaryl-CoA + Acetyl-CoA (R05586, EC 2.3.1.16). Catalysed by acetyl-CoA acyltransferase: GBP346_A2401, GBP346_A0609.
- Xanthine <=> Urate. Xanthine + NAD+ + H2O <=> Urate + NADH + H+ (R02103, EC 1.17.1.4). Catalysed by xanthine dehydrogenase small subunit: xdhA (GBP346_A3340); xanthine dehydrogenase large subunit: xdhB (GBP346_A3339).
- 5-Hydroxyisourate <=> 5-Hydroxy-2-oxo-4-ureido-2,5-dihydro-1H-imidazole-5-carboxylate. 5-Hydroxyisourate + H2O <=> 5-Hydroxy-2-oxo-4-ureido-2,5-dihydro-1H-imidazole-5-carboxylate (R06601, EC 3.5.2.17). Catalysed by 5-hydroxyisourate hydrolase: uraH (GBP346_A2494).
- (S)-Allantoin <=> Allantoate. (S)-Allantoin + H2O <=> Allantoate (R02425, EC 3.5.2.5). Catalysed by allantoinase: GBP346_A2092; allantoinase: GBP346_A2500.
- Allantoate <=> (S)-Ureidoglycolate + Urea. Allantoate + H2O <=> (S)-Ureidoglycolate + Urea (R02422, EC 3.5.3.4). Catalysed by allantoicase: allC (GBP346_A2498), alc (GBP346_A3602).
- Urea <=> HCO3- + Ammonia. Urea + 2 H2O <=> HCO3- + 2 Ammonia (R13420, EC 3.5.1.5). Catalysed by urease subunit alpha: ureC (GBP346_A3256); urease subunit beta: ureB (GBP346_A3255); urease subunit gamma: ureA (GBP346_A3254).
- Ammonia <=> L-Glutamine. ATP + L-Glutamate + Ammonia <=> ADP + Orthophosphate + L-Glutamine (R00253, EC 6.3.1.2). Catalysed by glutamine synthetase: glnA (GBP346_A2814), GBP346_A2835, GBP346_B3310.
- (S)-Allantoin <=> (R)(-)-Allantoin (R03925, EC 5.1.99.3). Catalysed by allantoin racemase: GBP346_A2501.
- Acrylic acid <=> Acrylamide. Acrylic acid + Ammonia <=> Acrylamide + H2O (R05551, EC 3.5.1.4). Catalysed by amidase: GBP346_A1281, GBP346_A4021, GBP346_B0581, GBP346_B1671, pam (GBP346_B2609).
- Sulfite <=> Sulfate. Sulfite + Quinone + H2O <=> Sulfate + Hydroquinone (R11487, EC 1.8.5.6). Catalysed by sulfite dehydrogenase (quinone) subunit SoeA: GBP346_B2592; sulfite dehydrogenase (quinone) subunit SoeB: GBP346_B2593; sulfite dehydrogenase (quinone) subunit SoeC: GBP346_B2594.
- O-Succinyl-L-homoserine + Hydrogen sulfide <=> L-Homocysteine + Succinate (R01288, EC 2.5.1.-). Catalysed by O-succinylhomoserine sulfhydrylase: metZ (GBP346_B1716).
- Hydrogen sulfide <=> Polysulfide. n Hydrogen sulfide + n Quinone <=> Polysulfide + n Hydroquinone (R10152, EC 1.8.5.4). Catalysed by sulfide:quinone oxidoreductase: GBP346_A2245.
- 3-Oxoadipate <=> 2-Maleylacetate. 3-Oxoadipate + NAD+ <=> 2-Maleylacetate + NADH + H+ (R02988, EC 1.3.1.32). Catalysed by maleylacetate reductase: GBP346_A0964.
- 3-Oxoadipate <=> 2-Maleylacetate. 3-Oxoadipate + NADP+ <=> 2-Maleylacetate + NADPH + H+ (R02989, EC 1.3.1.32). Catalysed by maleylacetate reductase: GBP346_A0964.
- 3-Oxoadipate <=> 3-Oxoadipyl-CoA. Succinyl-CoA + 3-Oxoadipate <=> Succinate + 3-Oxoadipyl-CoA (R02990, EC 2.8.3.6). Catalysed by 3-oxoadipate CoA-transferase, alpha subunit: GBP346_B2726.
- Anthranilate <=> Anthraniloyl-CoA. ATP + Anthranilate + CoA <=> AMP + Diphosphate + Anthraniloyl-CoA (R00982, EC 6.2.1.32). Catalysed by 2-aminobenzoate-CoA ligase: GBP346_B3326.
- Thiosulfate <=> Sulfite. Thiosulfate + Cyanide ion <=> Sulfite + Thiocyanate (R01931, EC 2.8.1.1). Catalysed by thiosulfate/3-mercaptopyruvate sulfurtransferase: GBP346_B1836.
- Carbamoyl phosphate <=> Ammonia + CO2. ATP + Ammonia + HCO3- <=> ADP + Carbamoyl phosphate + H2O (R00150, EC 2.7.2.2). Catalysed by carbamate kinase: arcC (GBP346_A2010).
- D-Glucose 1-phosphate <=> UDP-glucose. UTP + D-Glucose 1-phosphate <=> Diphosphate + UDP-glucose (R00289, EC 2.7.7.9). Catalysed by UTP--glucose-1-phosphate uridylyltransferase: galU_1 (GBP346_A1713), galU_2 (GBP346_A3388), galU_3 (GBP346_B1702).
- UDP-glucose <=> UDP-glucuronate. UDP-glucose + H2O + 2 NAD+ <=> UDP-glucuronate + 2 NADH + 2 H+ (R00286, EC 1.1.1.22). Catalysed by UDPglucose 6-dehydrogenase: GBP346_A3058, GBP346_B1924.
- O-Phospho-L-serine <=> L-Serine. O-Phospho-L-serine + H2O <=> L-Serine + Orthophosphate (R00582, EC 3.1.3.3). Catalysed by phosphoserine phosphatase: serB (GBP346_A2265).
- (R)-Lactate <=> Pyruvate. (R)-Lactate + NAD+ <=> Pyruvate + NADH + H+ (R00704, EC 1.1.1.28). Catalysed by D-lactate dehydrogenase: GBP346_A3348.
- Ethanol <=> Acetaldehyde. Ethanol + NADP+ <=> Acetaldehyde + NADPH + H+ (R00746, EC 1.1.1.2). Catalysed by alcohol dehydrogenase (NADP+): GBP346_A0091.
- Ethanol <=> Acetaldehyde. Ethanol + NAD+ <=> Acetaldehyde + NADH + H+ (R00754, EC 1.1.1.1). Catalysed by S-(hydroxymethyl)glutathione dehydrogenase / alcohol dehydrogenase: GBP346_A0790; alcohol dehydrogenase, propanol-preferring: GBP346_B2044, GBP346_B2078; alcohol dehydrogenase: GBP346_A2168.
- D-Fructose 1-phosphate <=> Glycerone phosphate. D-Fructose 1-phosphate <=> Glycerone phosphate + D-Glyceraldehyde (R02568, EC 4.1.2.13). Catalysed by fructose-bisphosphate aldolase, class II: fba.
- D-Glucose 1-phosphate <=> alpha-D-Glucose. D-Glucose 1-phosphate + H2O <=> alpha-D-Glucose + Orthophosphate (R00947, EC 3.1.3.10). Catalysed by glucose-1-phosphatase: GBP346_B1331.
- alpha-D-Glucose <=> beta-D-Glucose (R01602, EC 5.1.3.3). Catalysed by aldose 1-epimerase: GBP346_A3626.
- D-Glucono-1,5-lactone <=> D-Gluconic acid. D-Glucono-1,5-lactone + H2O <=> D-Gluconic acid (R01519, EC 3.1.1.17). Catalysed by gluconolactonase: GBP346_B2717.
- beta-D-Glucose <=> beta-D-Glucose 6-phosphate. ATP + beta-D-Glucose <=> ADP + beta-D-Glucose 6-phosphate (R01600, EC 2.7.1.2). Catalysed by glucokinase: GBP346_A3192.
- alpha-D-Glucose <=> alpha-D-Glucose 6-phosphate. ATP + alpha-D-Glucose <=> ADP + alpha-D-Glucose 6-phosphate (R01786, EC 2.7.1.2). Catalysed by glucokinase: GBP346_A3192.
- D-Glucose 1-phosphate <=> alpha-D-Glucose 6-phosphate (R00959, EC 5.4.2.2). Catalysed by phosphomannomutase / phosphoglucomutase: GBP346_A3263.
- Butanal <=> Butanoyl-CoA. Butanal + CoA + NAD+ <=> Butanoyl-CoA + NADH + H+ (R01172, EC 1.2.1.10). Catalysed by acetaldehyde dehydrogenase: GBP346_B1895.
- Butanoyl-CoA <=> Crotonoyl-CoA. Butanoyl-CoA + NAD+ <=> Crotonoyl-CoA + NADH + H+ (R01171, EC 1.3.1.44). Catalysed by enoyl-[acyl-carrier protein] reductase / trans-2-enoyl-CoA reductase (NAD+): GBP346_A1672.
- myo-Inositol <=> 2,4,6/3,5-Pentahydroxycyclohexanone. myo-Inositol + NAD+ <=> 2,4,6/3,5-Pentahydroxycyclohexanone + NADH + H+ (R01183, EC 1.1.1.18). Catalysed by myo-inositol 2-dehydrogenase / D-chiro-inositol 1-dehydrogenase: GBP346_A1705, GBP346_A1706.

This pathway is Microbial metabolism in diverse environments - Burkholderia pseudomallei MSHR346.
KEGG pathway bpr01120
